Cardiolipin Biosynthesis CL(14:1(9Z)/14:1(9Z)/20:1(13Z)/24:1(9Z)) (PW010702)

Organism: Saccharomyces cerevisiae S288C
Source: YMDB

Reactions of these enzymes among the pathway's metabolites:
1. PA(14:1(9Z)/14:1(9Z)) + Hydrogen Ion + Cytidine triphosphate => Pyrophosphate + CDP-DG(14:1(9Z)/14:1(9Z)); enzyme: Phosphatidate cytidylyltransferase (CDS1), Phosphatidate cytidylyltransferase, mitochondrial (TAM41)
2. CDP-DG(14:1(9Z)/14:1(9Z)) + Glycerol 3-phosphate => PGP(16:0/16:0) + Hydrogen Ion + Cytidine monophosphate; enzyme: CDP-diacylglycerol--glycerol-3-phosphate 3-phosphatidyltransferase (PGS1)
3. PGP(16:0/16:0) + water => phosphate + PG(16:0/16:0); enzyme: Phosphatidylglycerophosphatase GEP4, mitochondrial (GEP4)
4. PG(16:0/16:0) + CDP-DG(20:1(13Z)/24:1(9Z)) => Cytidine monophosphate + Hydrogen Ion + CL(14:1(9Z)/14:1(9Z)/20:1(13Z)/24:1(9Z)); enzyme: Cardiolipin synthase (CRD1)
5. CL(14:1(9Z)/14:1(9Z)/20:1(13Z)/24:1(9Z)) => 1-MLCL(0:0/16:0/16:0/16:0); enzyme: Cld1p (N1P9W4)
6. 2-MLCL(16:0/16:0/16:0/0:0) => CL(14:1(9Z)/14:1(9Z)/20:1(13Z)/24:1(9Z)); enzyme: Taz1p (N1NWI7)

Proteins:
Probable 1-acyl-sn-glycerol-3-phosphate acyltransferase (SLC1, YDL052C, P33333); Glycerol-3-phosphate O-acyltransferase 1 (GPT1, YBL011W, P32784); Glycerol-3-phosphate O-acyltransferase 2 (GPT2, YKR067W, P36148); Lysophospholipid acyltransferase (ALE1, YOR175C, Q08548); CDP-diacylglycerol--glycerol-3-phosphate 3-phosphatidyltransferase (PGS1, YCL004W, P25578); Phosphatidate cytidylyltransferase (CDS1, YBR029C, P38221); Cardiolipin synthase (CRD1, YDL142C, Q07560); Lipase 5 (TGL5, YOR081C, Q12043); Lipase 4 (TGL4, YKR089C, P36165); Phosphatidylglycerophosphatase GEP4, mitochondrial (GEP4, YHR100C, P38812); Taz1p (N1NWI7); Cld1p (N1P9W4); Mitochondrial distribution and morphology protein 35 (MDM35, YKL053C-A, O60200); Mitochondrial distribution and morphology protein 10 (MDM10, YAL010C, P18409); Maintenance of mitochondrial morphology protein 1 (MMM1, YLL006W, P41800); Mitochondrial distribution and morphology protein 34 (MDM34, YGL219C, P53083); Phosphatidate cytidylyltransferase, mitochondrial (TAM41, YGR046W, P53230); Protein UPS1, mitochondrial (UPS1, YLR193C, Q05776); Lysophosphatidic acid:oleoyl-CoA acyltransferase 1 (LOA1, YPR139C, Q06508); Mitochondrial distribution and morphology protein 12 (MDM12, YOL009C, Q92328)

Metabolites:
Coenzyme A; Glycerol 3-phosphate; Pyrophosphate; LPA(16:0/0:0); Cytidine triphosphate; Palmityl-CoA; Dihydroxyacetone phosphate; Cytidine monophosphate; NADPH; NADP; hexadec-2-enoyl-CoA; palmitoyl-CoA; hydron; water; phosphate; PA(16:0/16:1(9Z)); CL(14:1(9Z)/14:1(9Z)/20:1(13Z)/24:1(9Z)); 1-MLCL(0:0/16:0/16:0/16:0); 2-MLCL(16:0/16:0/16:0/0:0); CDP-DG(14:1(9Z)/14:1(9Z)); CDP-DG(20:1(13Z)/24:1(9Z)); PA(14:1(9Z)/14:1(9Z)); PGP(16:0/16:0); PG(16:0/16:0); Glycerone phosphate